AGORA2 Escherichia coli 1357: Nucleotide interconversion
Organism: Escherichia coli 1357
77 reactions and 48 genes.

- 2,3-cyclic UMP(1-) + H2O → 3-UMP(2-) + H+ in the cytosol. 2,3-Cyclic UMP 3-nucleotidohydrolase (EC 3.1.4.16), encoded by ECOK1357_RS02995.
- 2,3-Cyclic CMP + H2O → 3-cmp + H+ in the cytosol. 2,3-Cyclic CMP 3-nucleotidohydrolase (EC 3.1.4.16), encoded by ECOK1357_RS02995.
- 2,3-Cyclic AMP + H2O → 3-AMP(2-) + H+ in the cytosol. 2,3-Cyclic AMP 3-nucleotidohydrolase (EC 3.1.4.16), encoded by ECOK1357_RS02995.
- 2,3-Cyclic GMP + H2O → 3-GMP + H+ in the cytosol. 2,3-Cyclic GMP 3-nucleotidohydrolase (EC 3.1.4.16), encoded by ECOK1357_RS02995.
- AMP + ATP ⇌ 2 ADP in the cytosol. Adenylate Kinase (EC 2.7.4.3), encoded by 670905.3.1776_17.peg.
- AMP + triphosphate(5-) ⇌ ADP + Diphosphate in the cytosol. adenylate kinase (Inorganic triphosphate) (EC 2.7.4.3), encoded by ECOK1357_RS15575.
- AMP + GTP ⇌ ADP + GDP in the cytosol. Adentylate Kinase (GTP) (EC 2.7.4.10, 2.7.4.4), encoded by 670905.3.1776_17.peg.
- ATP → 3,5-cyclic AMP(1-) + Diphosphate in the cytosol. Adenylate Cyclase (EC 4.6.1.1), encoded by (ECOK1357_RS08535 or ECOK1357_RS05060) or (ECOK1357_RS08535 or ECOK1357_RS05060).
- ADPribose + H2O → AMP + 2 H+ + alpha-D-Ribose 5-phosphate in the cytosol. ADPribose Diphosphatase (EC 3.6.1.13), encoded by ECOK1357_RS08625.
- AMP + H2O → Adenine + alpha-D-Ribose 5-phosphate in the cytosol. AMP nucleosidase (EC 3.2.2.4), encoded by ECOK1357_RS11580.
- Adenine + H2O + H+ → Hypoxanthine + Ammonium in the cytosol. adenine deaminase (EC 3.5.4.2), encoded by ECOK1357_RS05660.
- H2O + Hypoxanthine + NAD+ → H+ + NADH + Xanthine in the cytosol. hypoxanthine dehydrogenase (EC 1.17.1.4), encoded by ECOK1357_RS14660 or ECOK1357_RS09550 or ECOK1357_RS09545 or ECOK1357_RS09540.
- phosphate + xanthosine ⇌ alpha-D-Ribose 1-phosphate + Xanthine in the cytosol. Purine-Nucleoside Phosphorylase (Xanthosine) (EC 2.4.2.-, 2.4.2.1), encoded by ECOK1357_RS02245 or ECOK1357_RS13640.
- Adenosine + phosphate ⇌ Adenine + alpha-D-Ribose 1-phosphate in the cytosol. Purine-Nucleoside Phosphorylase (Adenosine) (EC 2.4.2.1), encoded by ECOK1357_RS02245 or ECOK1357_RS13640.
- P(1),P(4)-bis(5-adenosyl) tetraphosphate(4-) + H2O → 2 ADP + 2 H+ in the cytosol. Ap4A hydrolase (EC 3.6.1.41), encoded by ECOK1357_RS01935.
- H2O + adenosine 3,5-bismonophosphate(4-) → AMP + phosphate in the cytosol. 3, 5-Bisphosphate Nucleotidase (EC 3.1.3.7, 3.1.3.97), encoded by ECOK1357_RS02990.
- ATP + Cytidine → ADP + CMP + H+ in the cytosol. ATPcytidine 5-Phosphotransferase (EC 2.7.1.213, 2.7.1.48), encoded by ECOK1357_RS11175.
- Cytidine + GTP → CMP + GDP + H+ in the cytosol. cytidine kinase (GTP) (EC 2.7.1.213, 2.7.1.48), encoded by ECOK1357_RS11175.
- ATP + CMP ⇌ ADP + CDP in the cytosol. Cytidylate Kinase (CMP) (EC 2.7.4.14, 2.7.4.25), encoded by ECOK1357_RS17790.
- AMP + CTP ⇌ ADP + CDP in the cytosol. adenylate kinase (CTP), encoded by 670905.3.1776_17.peg.
- ATP + CDP ⇌ ADP + CTP in the cytosol. Nucleoside-Diphosphate Kinase (ATP:CDP) (EC 2.7.4.6), encoded by ECOK1357_RS14155.
- CTP + H2O + H+ → Ammonium + UTP in the cytosol. dCTP deaminase (EC 3.5.4.13), encoded by ECOK1357_RS11180.
- ATP + Ammonium + UTP → ADP + CTP + 2 H+ + phosphate in the cytosol. CTP Synthase (NH3) (EC 6.3.4.2), encoded by ECOK1357_RS10015.
- CTP + Reduced thioredoxin → dCTP + H2O + Oxidized thioredoxin in the cytosol. ribonucleoside-triphosphate reductase (CTP) (EC 1.17.4.2), encoded by ECOK1357_RS02875.
- AMP + dCTP ⇌ ADP + dCDP in the cytosol. adenylate kinase (dCTP), encoded by 670905.3.1776_17.peg.
- ATP + dCMP ⇌ ADP + dCDP in the cytosol. Cytidylate Kinase (dCMP) (EC 2.7.4.13, 2.7.4.14, 2.7.4.25), encoded by ECOK1357_RS17790.
- ATP + dCDP ⇌ ADP + dCTP in the cytosol. Nucleoside-Diphosphate Kinase (ATP:dCDP) (EC 2.7.4.6), encoded by ECOK1357_RS14155.
- dCTP + H2O + H+ → dUTP + Ammonium in the cytosol. dCTP deaminase (EC 3.5.4.13), encoded by ECOK1357_RS11180.
- AMP + dUTP ⇌ ADP + dUDP in the cytosol. adenylate kinase (dUTP), encoded by 670905.3.1776_17.peg.
- ATP + dUDP ⇌ ADP + dUTP in the cytosol. Nucleoside-Diphosphate Kinase (ATP:dUDP) (EC 2.7.4.6), encoded by ECOK1357_RS14155.
- Cytidine + UTP → CMP + H+ + UDP in the cytosol. UTPcytidine 5-phosphotransferase (EC 2.7.1.48), encoded by ECOK1357_RS11175.
- ATP + UDP ⇌ ADP + UTP in the cytosol. Nucleoside-Diphosphate Kinase (ATP:UDP) (EC 2.7.4.6), encoded by 670905.3.2096_16.peg.
- Reduced thioredoxin + UTP → dUTP + H2O + Oxidized thioredoxin in the cytosol. ribonucleoside-triphosphate reductase (UTP) (EC 1.17.4.2), encoded by ECOK1357_RS02875.
- AMP + UTP ⇌ ADP + UDP in the cytosol. Uridine triphosphate:AMP phosphotransferase (EC 2.7.4.10), encoded by 670905.3.1776_17.peg.
- CDP + Reduced thioredoxin → dCDP + H2O + Oxidized thioredoxin in the cytosol. Ribonucleoside-Diphosphate Reductase (CDP) (EC 1.17.4.1), encoded by ECOK1357_RS12905 or (ECOK1357_RS10550 and ECOK1357_RS10555 and ECOK1357_RS10560) or ECOK1357_RS12900.
- ATP + dGMP ⇌ ADP + dGDP in the cytosol. Deoxyguanylate Kinase (dGMP:ATP) (EC 2.7.4.12, 2.7.4.13, 2.7.4.8), encoded by ECOK1357_RS05750 or ECOK1357_RS03605.
- AMP + dGTP ⇌ ADP + dGDP in the cytosol. adenylate kinase (dGTP), encoded by 670905.3.1776_17.peg.
- ATP + dGDP ⇌ ADP + dGTP in the cytosol. Nucleoside-Diphosphate Kinase (ATP:dGDP) (EC 2.7.4.6), encoded by ECOK1357_RS14155.
- ATP + Deoxyuridine → ADP + dUMP + H+ in the cytosol. Deoxyuridine Kinase (ATP:Deoxyuridine) (EC 2.7.1.145, 2.7.1.21), encoded by ECOK1357_RS19440.
- dUMP + 5,10-Methylenetetrahydrofolate → 7,8-Dihydrofolate + dTMP in the cytosol. Thymidylate Synthase (EC 2.1.1.45), encoded by 670905.3.3076_20.peg.
- ATP + dTMP → ADP + dTDP in the cytosol. DTMP Kinase (EC 2.7.4.12, 2.7.4.13, 2.7.4.9), encoded by ECOK1357_RS18655.
- AMP + dTTP ⇌ ADP + dTDP in the cytosol. adenylate kinase (dTTP), encoded by 670905.3.1776_17.peg.
- ATP + dTDP ⇌ ADP + dTTP in the cytosol. Nucleoside-Diphosphate Kinase (ATP:dTDP) (EC 2.7.4.6), encoded by ECOK1357_RS14155.
- Deoxyuridine + phosphate ⇌ 2-Deoxy-D-ribose 1-phosphate + uracil in the cytosol. Deoxyuridine Phosphorylase (EC 2.4.2.1, 2.4.2.2, 2.4.2.3, 2.4.2.4), encoded by ECOK1357_RS02245.
- Guanosine 3-diphosphate 5-triphosphate + H2O → H+ + phosphate + Guanosine 3,5-bis(diphosphate) in the cytosol. guanosine-5-triphosphate,3-diphosphate diphosphatase (EC 3.6.1.40), encoded by ECOK1357_RS05200.
- H2O + Guanosine 3,5-bis(diphosphate) → GDP + Diphosphate in the cytosol. guanosine-3,5-bis(diphosphate) 3-diphosphatase (EC 3.1.7.2), encoded by ECOK1357_RS09995 or ECOK1357_RS05740.
- H2O + Inosine → Hypoxanthine + D-ribose in the cytosol. Inosine hydrolase (EC 3.2.2.8), encoded by ECOK1357_RS12590 or ECOK1357_RS02040.
- ATP + GDP ⇌ ADP + GTP in the cytosol. Nucleoside-Diphosphate Kinase (ATP:GDP) (EC 2.7.4.6), encoded by ECOK1357_RS14155.
- dAMP(2-) + H2O → 2-deoxyadenosine + phosphate in the cytosol. 5-Nucleotidase (dAMP) (EC 3.1.3.5, 3.1.3.89), encoded by ECOK1357_RS00200.
- 2-deoxyadenosine + H2O + H+ → Deoxyinosine + Ammonium in the cytosol. Deoxyadenosine Deaminase (EC 3.5.4.4), encoded by ECOK1357_RS21260.
- AMP + H2O → Adenosine + phosphate in the cytosol. 5-Nucleotidase (AMP) (EC 3.1.3.5), encoded by ECOK1357_RS00200.
- dGMP + H2O → Deoxyguanosine + phosphate in the cytosol. 5-Nucleotidase (dGMP) (EC 3.1.3.5, 3.1.3.89), encoded by ECOK1357_RS00200.
- ADP + Reduced thioredoxin → dADP + H2O + Oxidized thioredoxin in the cytosol. Ribonucleoside-Diphosphate Reductase (ADP) (EC 1.17.4.1), encoded by ECOK1357_RS12905 or (ECOK1357_RS10550 and ECOK1357_RS10560 and ECOK1357_RS10555) or ECOK1357_RS12900.
- AMP + dATP ⇌ ADP + dADP in the cytosol. adenylate kinase (dATP), encoded by 670905.3.1776_17.peg.
- dATP + GMP ⇌ dADP + GDP in the cytosol. guanylate kinase (GMPdATP) (EC 2.7.4.8), encoded by ECOK1357_RS03605 or ECOK1357_RS05750.
- ATP + dADP ⇌ ADP + dATP in the cytosol. Nucleoside-Diphosphate Kinase (ATP:dADP) (EC 2.7.4.6), encoded by ECOK1357_RS14155.
- ATP + dAMP(2-) ⇌ ADP + dADP in the cytosol. ATP:AMP Phosphotransferase Ec:2.7.4.11, encoded by ECOK1357_RS15575.
- GDP + Reduced thioredoxin → dGDP + H2O + Oxidized thioredoxin in the cytosol. Ribonucleoside-Diphosphate Reductase (GDP) (EC 1.17.4.1), encoded by ECOK1357_RS12905 or (ECOK1357_RS10550 and ECOK1357_RS10555 and ECOK1357_RS10560) or ECOK1357_RS12900.
- Reduced thioredoxin + UDP → dUDP + H2O + Oxidized thioredoxin in the cytosol. Ribonucleoside-Diphosphate Reductase (UDP) (EC 1.17.4.1), encoded by ECOK1357_RS12905 or (ECOK1357_RS10560 and ECOK1357_RS10555 and ECOK1357_RS10550) or ECOK1357_RS12900.
- ATP + Reduced thioredoxin → dATP + H2O + Oxidized thioredoxin in the cytosol. ribonucleoside-triphosphate reductase (ATP) (EC 1.17.4.2), encoded by ECOK1357_RS02875.
- GTP + Reduced thioredoxin → dGTP + H2O + Oxidized thioredoxin in the cytosol. ribonucleoside-triphosphate reductase (GTP) (EC 1.17.4.2), encoded by ECOK1357_RS02875.
- ATP + H+ + sulfate → 5-adenylyl sulfate(2-) + Diphosphate in the cytosol. Sulfate Adenylyltransferase (EC 2.7.7.4), encoded by 670905.3.2988_9.peg or 670905.3.2989_10.peg.
- 5-adenylyl sulfate(2-) + ATP → ADP + H+ + Phosphoadenosine phosphosulfate in the cytosol. Adenylyl-Sulfate Kinase (EC 2.7.1.25), encoded by 670905.3.2987.peg.
- ATP + Thymidine → ADP + dTMP + H+ in the cytosol. Thymidine Kinase (ATP:Thymidine) (EC 2.7.1.145, 2.7.1.21), encoded by ECOK1357_RS19440.
- ATP + UMP ⇌ ADP + UDP in the cytosol. UMP Kinase (EC 2.7.4.14, 2.7.4.22, 2.7.4.4), no gene assigned.
- L-aspartate + GTP + IMP → N6-(1,2-Dicarboxyethyl)-AMP + GDP + 2 H+ + phosphate in the cytosol. Adenylosuccinate Synthase (EC 6.3.4.4), encoded by 670905.3.4465.peg.
- Cytidine + ITP(3-) → CMP + H+ + IDP(3-) in the cytosol. ITPcytidine 5-phosphotransferase (EC 2.7.4.14), encoded by ECOK1357_RS17790.
- ATP + IDP(3-) ⇌ ADP + ITP(3-) in the cytosol. Nucleoside-Diphosphate Kinase (ATP:IDP) (EC 2.7.4.6), encoded by ECOK1357_RS14155.
- ATP + GMP ⇌ ADP + GDP in the cytosol. Guanylate Kinase (GMP:ATP) (EC 2.7.4.8), encoded by ECOK1357_RS05750 or ECOK1357_RS03605.
- GMP + 2 H+ + NADPH → IMP + NADP+ + Ammonium in the cytosol. GMP Reductase (EC 1.7.1.7), encoded by 670905.3.4793.peg.
- H2O + IMP + NAD+ → H+ + NADH + Xanthosine 5-phosphate in the cytosol. IMP Dehydrogenase (EC 1.1.1.205), encoded by 670905.3.2108_19.peg.
- ATP + L-glutamine + H2O + Xanthosine 5-phosphate → AMP + L-glutamate + GMP + 2 H+ + Diphosphate in the cytosol. GMP Synthase (EC 6.3.5.2), encoded by 670905.3.2107_17.peg.
- GMP + H2O → Guanosine + phosphate in the cytosol. 5-Nucleotidase (GMP) (EC 3.1.3.5), encoded by ECOK1357_RS00200.
- Guanosine + H2O → Guanine + D-ribose in the cytosol. Guanosine ribohydrolase (EC 3.2.2.1), encoded by ECOK1357_RS12590 or ECOK1357_RS02040.
- ATP + Guanosine → ADP + GMP + H+ in the cytosol. guanosine kinase (EC 2.7.1.73), encoded by ECOK1357_RS15590.
- H2O + Xanthosine 5-phosphate → phosphate + xanthosine in the cytosol. 5-Nucleotidase (XMP) (EC 3.1.3.5), encoded by ECOK1357_RS00200.
- H2O + xanthosine → D-ribose + Xanthine in the cytosol. Xanthosine hydrolase (EC 3.2.2.8), encoded by ECOK1357_RS12590 or ECOK1357_RS02040.

Genes: ECOK1357_RS02995, ECOK1357_RS05660, 670905.3.1776_17.peg, ECOK1357_RS15575, ECOK1357_RS08535, ECOK1357_RS05060, ECOK1357_RS08625, 670905.3.2987.peg, 670905.3.4465.peg, ECOK1357_RS11580, ECOK1357_RS01935, ECOK1357_RS02990, ECOK1357_RS10015, ECOK1357_RS11175, ECOK1357_RS17790, ECOK1357_RS21260, ECOK1357_RS11180, ECOK1357_RS05750, ECOK1357_RS03605, ECOK1357_RS18655, ECOK1357_RS19440, ECOK1357_RS02245, 670905.3.4793.peg, 670905.3.2107_17.peg, ECOK1357_RS12590, ECOK1357_RS02040, ECOK1357_RS15590, ECOK1357_RS05200, ECOK1357_RS14660, ECOK1357_RS09550, ECOK1357_RS09545, ECOK1357_RS09540, 670905.3.2108_19.peg, ECOK1357_RS14155, 670905.3.2096_16.peg, ECOK1357_RS00200, ECOK1357_RS09995, ECOK1357_RS05740, ECOK1357_RS13640, ECOK1357_RS12905, ECOK1357_RS10550, ECOK1357_RS10560, ECOK1357_RS10555, ECOK1357_RS12900, ECOK1357_RS02875, 670905.3.2988_9.peg, 670905.3.2989_10.peg, 670905.3.3076_20.peg